One subsystem of Gut microbiome atlas model msp_1344c, a genome-scale metabolic model of Bacteroides acidifaciens (metagenomic species pangenome msp_1344c): 6 reactions.
The model file names no subsystems; reactions are grouped by the subsystem or pathway that their identifiers have in BiGG, VMH, KEGG or MetaCyc, so a group may be only a fragment of its pathway.

- Phosphate + Acetyl-CoA + H+ <=> CoA + Acetylphosphate in the cytosol. Acetyl-CoA:orthophosphate acetyltransferase (EC 2.3.1.8), no gene assigned.
- ADP + Acetylphosphate => ATP + Acetate + H+ in the cytosol. ATP:acetate phosphotransferase (EC 2.7.2.1, 2.7.2.15), no gene assigned.
- H+ + L-Cysteate => CO2 + Taurine in the cytosol. 3-Sulfoalanine carboxy-lyase (EC 4.1.1.15, 4.1.1.29), no gene assigned.
- H2O + 2 Cytochrome c3+ + Taurine => NH3 + 2 H+ + 2 Cytochrome c2+ + Sulfoacetaldehyde in the cytosol. Taurine:ferricytochrome-c oxidoreductase (deaminating) (EC 1.4.2.-), no gene assigned.
- O2 + 2-Oxoglutarate + Taurine => CO2 + Succinate + Sulfite + Aminoacetaldehyde in the cytosol. Taurine, 2-oxoglutarate:O2 oxidoreductase (sulfite-forming) (EC 1.14.11.17), no gene assigned.
- H+ + 3-Sulfinoalanine => CO2 + Hypotaurine in the cytosol. 3-Sulfino-L-alanine carboxy-lyase (EC 4.1.1.15, 4.1.1.29), no gene assigned.

Subsystem: Taurine and hypotaurine metabolism